Mitochondrial transporters - uncharacterised in Homo sapiens
Subsystem of S1SBMLmodel (Benjamin-Reyes-S/MitoCore-curation-workflow), a genome-scale metabolic model of Homo sapiens. It holds 24 reactions.

1. ASNtm Unknown amino acid carrier - L-Asparagine
   L-Asparagine [cytosol] ⇌ L-Asparagine [mitochondrion]
   Genes: unknown gene

2. r1437 Unknown amino acid carrier - L-Cysteine
   L-Cysteine [cytosol] ⇌ L-Cysteine [mitochondrion]
   Genes: unknown gene

3. GLNtm Unknown amino acid carrier - L-Glutamine
   L-Glutamine [cytosol] ⇌ L-Glutamine [mitochondrion]
   Genes: unknown gene

4. PROtm Unknown amino acid carrier - L-Proline
   L-Proline [cytosol] ⇌ L-Proline [mitochondrion]
   Genes: unknown gene

5. r1078 Unknown amino acid carrier - L-Tyrosine
   L-Tyrosine [cytosol] ⇌ L-Tyrosine [mitochondrion]
   Genes: unknown gene

6. r1436 Unknown amino acid carrier - L-Methionine
   L-Methionine [cytosol] ⇌ L-Methionine [mitochondrion]
   Genes: unknown gene

7. r1455 Unknown amino acid carrier - L-Phenylalanine
   L-Phenylalanine [cytosol] ⇌ L-Phenylalanine [mitochondrion]
   Genes: unknown gene

8. TRPtm MitoCore Unknown amino acid carrier - L-Tryptophan
   L-Tryptophan [cytosol] ⇌ L-Tryptophan [mitochondrion]
   Genes: unknown gene

9. GLYtm Unknown amino acid carrier - Glycine
   Glycine [cytosol] ⇌ Glycine [mitochondrion]
   Genes: unknown gene

10. ILEt5m Unknown amino acid carrier - L-Isoleucine
   L-Isoleucine [cytosol] ⇌ L-Isoleucine [mitochondrion]
   Genes: unknown gene

11. LEUt5m Unknown amino acid carrier - L-Leucine
   L-Leucine [cytosol] ⇌ L-Leucine [mitochondrion]
   Genes: unknown gene

12. VALt5m Unknown amino acid carrier - L-Valine
   L-Valine [cytosol] ⇌ L-Valine [mitochondrion]
   Genes: unknown gene

13. r1434 Unknown amino acid carrier - L-Alanine
   L-Alanine [cytosol] ⇌ L-Alanine [mitochondrion]
   Genes: unknown gene

14. r1435 Unknown amino acid carrier - L-Serine
   L-Serine [cytosol] ⇌ L-Serine [mitochondrion]
   Genes: unknown gene

15. r1440 Unknown amino acid carrier - L-Threonine
   L-Threonine [cytosol] ⇌ L-Threonine [mitochondrion]
   Genes: unknown gene

16. BALAtmr Beta-alanine reversible mitochondrial transport (diffusion)
   beta-Alanine [cytosol] ⇌ beta-Alanine [mitochondrion]
   Genes: unknown gene

17. UREAtm Urea transport
   Urea [cytosol] ⇌ Urea [mitochondrion]
   Genes: unknown gene

18. FUMtmB MitoCore Fumarate transport
   Fumarate [mitochondrion] + 1.64 Proton Motive Force [cytosol] → Fumarate [cytosol] + 1.64 Proton Motive Force [mitochondrion]
   Genes: unknown gene

19. BHBtmB MitoCore (R)-3-Hydroxybutanoate mitochondrial transport
   (R)-3-Hydroxybutanoate [cytosol] + 0.82 Proton Motive Force [mitochondrion] ⇌ (R)-3-Hydroxybutanoate [mitochondrion] + 0.82 Proton Motive Force [cytosol]
   Genes: unknown gene

20. PPAtmB MitoCore Propanoate mitochondrial transport
   Propanoate [cytosol] + 0.82 Proton Motive Force [mitochondrion] ⇌ Propanoate [mitochondrion] + 0.82 Proton Motive Force [cytosol]
   Genes: unknown gene

21. BUTt2mB MitoCore Butyrate mitochondrial transport
   Butanoic acid [cytosol] + 0.82 Proton Motive Force [mitochondrion] ⇌ Butanoic acid [mitochondrion] + 0.82 Proton Motive Force [cytosol]
   Genes: unknown gene

22. FORt2mB MitoCore Formate mitochondrial transport
   Formate [mitochondrion] + 0.82 Proton Motive Force [cytosol] ⇌ Formate [cytosol] + 0.82 Proton Motive Force [mitochondrion]
   Genes: unknown gene

23. r0962B MitoCore Folate mitochondrial transport
   Folate [cytosol] + 0.82 Proton Motive Force [mitochondrion] ⇌ Folate [mitochondrion] + 0.82 Proton Motive Force [cytosol]
   Genes: unknown gene

24. CHLtmB MitoCore Choline mitochondrial transport
   Choline [cytosol] + 0.82 Proton Motive Force [cytosol] ⇌ Choline [mitochondrion] + 0.82 Proton Motive Force [mitochondrion]
   Genes: unknown gene